One subsystem of Onthocola_B_stercoravium_corn_gapFilled_adapted (ParkinsonLab/Chicken_microbiome), a genome-scale metabolic model of an organism or community that the file does not name: 5 reactions and 1 gene.

1. alpha-D-Glucose 1-phosphate 1,6-phosphomutase, EC 5.4.2.2, 2.7.5.1
   Glucose-1-phosphate ⇌ D-glucose-6-phosphate  (cytosol)
   Genes: k141_252_22417_21092
   KEGG R08639; MetaNetX MNXR102548

2. D-Ribose 1,5-phosphomutase, EC 5.4.2.2, 2.7.5.1
   Ribose 1-phosphate ⇌ ribose-5-phosphate  (cytosol)
   Genes: k141_252_22417_21092
   MetaNetX MNXR106810

3. alpha-D-Hexose 1-phosphate 1,6-phosphomutase, EC 5.4.2.2, 2.7.5.1
   alpha-D-Hexose 1-phosphate ⇌ alpha-D-Hexose 6-phosphate  (cytosol)
   Genes: k141_252_22417_21092
   KEGG R03319; MetaNetX MNXR108091

4. alpha-D-glucose 1,6-phosphomutase, EC 5.4.2.2, 2.7.5.1
   Glucose-1-phosphate ⇌ beta-D-Glucose 6-phosphate  (cytosol)
   Genes: k141_252_22417_21092

5. D-Ribose 1,5-phosphomutase, EC 5.4.2.2, 2.7.5.1
   Ribose 1-phosphate ⇌ alpha-D-Ribose 5-phosphate  (cytosol)
   Genes: k141_252_22417_21092

Subsystem: dTDP-L-rhamnose biosynthesis